One subsystem of C1M14 (sirno/niche_expansion_data), a genome-scale metabolic model of an organism or community that the file does not name: 43 reactions and 26 genes.
The model file names no subsystems; reactions are grouped by the subsystem or pathway that their identifiers have in BiGG, VMH, KEGG or MetaCyc, so a group may be only a fragment of its pathway.

1. KDO(2)-lipid IV A transport via ABC system (periplasm to extracellular)
   ATP [cytosol] + H2O [cytosol] + KDO(2)-lipid IV(A) [periplasm] -> ADP [cytosol] + H+ [cytosol] + Phosphate [cytosol] + KDO(2)-lipid IV(A) [extracellular space]
   Genes: SEED_fig_6666666_289154_peg_1435 or (SEED_fig_6666666_289154_peg_1345 and SEED_fig_6666666_289154_peg_3110 and SEED_fig_6666666_289154_peg_3111) or (SEED_fig_6666666_289154_peg_1344 and SEED_fig_6666666_289154_peg_1345 and SEED_fig_6666666_289154_peg_3110 and SEED_fig_6666666_289154_peg_3111)

2. 3-deoxy -D-manno-octulosonic -acid 8-phosphate synthase, EC 2.5.1.55
   D-Arabinose 5-phosphate + H2O + Phosphoenolpyruvate -> 3-Deoxy-D-manno-octulosonate 8-phosphate + Phosphate  (cytosol)
   Genes: SEED_fig_6666666_289154_peg_481

3. 3-deoxy-manno-octulosonate-8-phosphatase, EC 3.1.3.45
   H2O + 3-Deoxy-D-manno-octulosonate 8-phosphate -> 3-Deoxy-D-manno-2-octulosonate + Phosphate  (cytosol)
   Genes: SEED_fig_6666666_289154_peg_3113

4. 3-deoxy-manno-octulosonate cytidylyltransferase, EC 2.7.7.38
   CTP + 3-Deoxy-D-manno-2-octulosonate -> CMP-3-deoxy-D-manno-octulosonate + Diphosphate  (cytosol)
   Genes: SEED_fig_6666666_289154_peg_1948

5. 3-deoxy-D-manno-octulosonic acid transferase, EC 2.4.99.12
   CMP-3-deoxy-D-manno-octulosonate + 2,3,2'3'-Tetrakis(beta-hydroxymyristoyl)-D-glucosaminyl-1,6-beta-D-glucosamine 1,4'-bisphosphate -> CMP + H+ + KDO-lipid IV(A)  (cytosol)
   Genes: SEED_fig_6666666_289154_peg_2306

6. 3-deoxy-D-manno-octulosonic acid transferase, EC 2.4.99.13
   CMP-3-deoxy-D-manno-octulosonate + KDO-lipid IV(A) -> CMP + H+ + KDO(2)-lipid IV(A)  (cytosol)
   Genes: SEED_fig_6666666_289154_peg_2306

7. Endotoxin Synthesis (lauroyl transferase), EC 2.3.1.241
   Dodecanoyl-ACP (n-C12:0ACP) + KDO(2)-lipid IV(A) -> Acyl carrier protein + KDO(2)-lipid IV(A) with laurate  (cytosol)
   Genes: SEED_fig_6666666_289154_peg_1030

8. UDP-N-acetylglucosamine acyltransferase, EC 2.3.1.129
   (R)-3-Hydroxytetradecanoyl-[acyl-carrier protein] + UDP-N-acetyl-D-glucosamine <-> Acyl carrier protein + UDP-3-O-(3-hydroxytetradecanoyl)-N-acetylglucosamine  (cytosol)
   Genes: SEED_fig_6666666_289154_peg_1675 or SEED_fig_6666666_289154_peg_3305 or (SEED_fig_6666666_289154_peg_1675 and SEED_fig_6666666_289154_peg_3305)

9. UDP-3-O-acetylglucosamine deacetylase, EC 3.5.1.108
   H2O + UDP-3-O-(3-hydroxytetradecanoyl)-N-acetylglucosamine -> Acetate + UDP-3-O-(3-hydroxytetradecanoyl)-D-glucosamine  (cytosol)
   Genes: SEED_fig_6666666_289154_peg_1220

10. UDP-3-O-(3-hydroxymyristoyl)glucosamine acyltransferase, EC 2.3.1.191
   (R)-3-Hydroxytetradecanoyl-[acyl-carrier protein] + UDP-3-O-(3-hydroxytetradecanoyl)-D-glucosamine -> Acyl carrier protein + H+ + UDP-2,3-bis(3-hydroxytetradecanoyl)glucosamine  (cytosol)
   Genes: SEED_fig_6666666_289154_peg_871

11. Lipid A disaccaride synthase, EC 2.4.1.182
   2,3-Bis(3-hydroxytetradecanoyl)-beta-D-glucosaminyl 1-phosphate + UDP-2,3-bis(3-hydroxytetradecanoyl)glucosamine -> H+ + Lipid A Disaccharide + UDP  (cytosol)
   Genes: SEED_fig_6666666_289154_peg_3306

12. Tetraacyldisaccharide 4'kinase, EC 2.7.1.130
   ATP + Lipid A Disaccharide -> ADP + H+ + 2,3,2'3'-Tetrakis(beta-hydroxymyristoyl)-D-glucosaminyl-1,6-beta-D-glucosamine 1,4'-bisphosphate  (cytosol)
   Genes: SEED_fig_6666666_289154_peg_1950

13. UDP-sugar hydrolase, EC 3.6.1.54
   H2O + UDP-2,3-bis(3-hydroxytetradecanoyl)glucosamine -> 2 H+ + 2,3-Bis(3-hydroxytetradecanoyl)-beta-D-glucosaminyl 1-phosphate + UMP  (cytosol)
   Genes: SEED_fig_6666666_289154_peg_734

14. Endotoxin Synthesis (myristoyl transferase), EC 2.3.1.243
   KDO(2)-lipid IV(A) with laurate + Myristoyl-ACP (n-C14:0ACP) -> Acyl carrier protein + KDO(2)-lipid (A)  (cytosol)

15. Heptosyltransferase I (LPS core synthesis), EC 2.4
   ADP-L-glycero-D-manno-heptose + KDO(2)-lipid (A) -> ADP + H+ + Heptosyl-kdo2-lipidA  (cytosol)

16. Heptosyltransferase II (LPS core synthesis), EC 2
   ADP-L-glycero-D-manno-heptose + Heptosyl-kdo2-lipidA -> ADP + H+ + Heptosyl-heptosyl-kdo2-lipidA  (cytosol)

17. Glucosyltransferase (LPS core synthesis) (glucosyl-(1->4Hep1)-heptosyl-(1->3)-heptosyl-(1->5)-kdo2-lipidA)
   Heptosyl-heptosyl-kdo2-lipidA + UDPglucose -> H+ + UDP + Glucosyl-heptosyl-heptosyl-kdo2-lipidA  (cytosol)
   Genes: SEED_fig_6666666_289154_peg_60

18. Heptosyltransferase (LPS core synthesis) (heptosyl-(1->3Hep2)-glucosyl-(1->4Hep1)-heptosyl-(1->3)-heptosyl-(1->5)-kdo2-lipidA)
   ADP-L-glycero-D-manno-heptose + Glucosyl-heptosyl-heptosyl-kdo2-lipidA -> ADP + H+ + Heptosyl-glucosyl-heptosyl-heptosyl-kdo2-lipidA  (cytosol)

19. Geobacter metallireucens modelified lipid A transport via ABC system (periplasm)
   ATP [cytosol] + H2O [cytosol] + Heptosyl-glucosyl-heptosyl-heptosyl-kdo2-lipidA [cytosol] -> ADP [cytosol] + H+ [cytosol] + Phosphate [cytosol] + Heptosyl-glucosyl-heptosyl-heptosyl-kdo2-lipidA [periplasm]
   Genes: SEED_fig_6666666_289154_peg_3571

20. 4-amino-4-deoxy-L-arabinotransferase (LPS lipid A modification, periplasmic face of membrane))
   Undecaprenyl phosphate-4-amino-4-deoxy-L-arabinose + Heptosyl-glucosyl-heptosyl-heptosyl-kdo2-lipidA -> Undecaprenyl phosphate + 4-Amino-4-deoxy-L-arabinose modified core oligosaccharide lipid A (G. metallireducens, variant 1)  (periplasm)

21. G. metallireducens core lipid A transport via ABC system (periplasm to extracellular)
   ATP [cytosol] + H2O [cytosol] + 4-Amino-4-deoxy-L-arabinose modified core oligosaccharide lipid A (G. metallireducens, variant 1) [periplasm] -> ADP [cytosol] + H+ [cytosol] + Phosphate [cytosol] + 4-Amino-4-deoxy-L-arabinose modified core oligosaccharide lipid A (G. metallireducens, variant 1) [extracellular space]
   Genes: SEED_fig_6666666_289154_peg_1435

22. Undecaprenyl phosphate transport (cytoplasm to periplasm)
   Undecaprenyl phosphate [periplasm] -> Undecaprenyl phosphate [cytosol]

23. Galactosyltransferase LPS O antigen biosynthesis
   Undecaprenyl phosphate + UDPgalactose -> UMP + Undecaprenyl-diphosphate-galactose  (cytosol)

24. Rhamnosyl transferase LPS O antigen biosynthesis
   DTDP-L-rhamnose + Undecaprenyl-diphosphate-galactose -> DTDP + H+ + Undecaprenyl-diphosphate-galactose-rhamnose  (cytosol)

25. Mannosyl transferase LPS O antigen biosynthesis
   GDP-D-mannose + Undecaprenyl-diphosphate-galactose-rhamnose -> GDP + H+ + Undecaprenyl-diphosphate-galactose-rhamnose-mannose  (cytosol)

26. Abequosyl transferase LPS O antigen biosynthesis
   Undecaprenyl-diphosphate-galactose-rhamnose-mannose + CDP-abequose -> CDP + H+ + Undecaprenyl diphosphate galactose-rhamnose-mannose-abequose  (cytosol)

27. Lipid A transport via ABC system (periplasm)
   ATP [cytosol] + H2O [cytosol] + KDO(2)-lipid (A) [cytosol] -> ADP [cytosol] + H+ [cytosol] + Phosphate [cytosol] + KDO(2)-lipid (A) [periplasm]
   Genes: SEED_fig_6666666_289154_peg_1951 or SEED_fig_6666666_289154_peg_3571

28. Lipid A transport via ABC system (periplasm to extracellular)
   ATP [cytosol] + H2O [cytosol] + KDO(2)-lipid (A) [periplasm] -> ADP [cytosol] + H+ [cytosol] + Phosphate [cytosol] + KDO(2)-lipid (A) [extracellular space]
   Genes: SEED_fig_6666666_289154_peg_1435 or (SEED_fig_6666666_289154_peg_1345 and SEED_fig_6666666_289154_peg_3110 and SEED_fig_6666666_289154_peg_3111) or (SEED_fig_6666666_289154_peg_1344 and SEED_fig_6666666_289154_peg_1345 and SEED_fig_6666666_289154_peg_3110 and SEED_fig_6666666_289154_peg_3111)

29. Phosphoethanolamine transferase (c-C16:1)
   KDO(2)-lipid (A) + Phosphatidylethanolamine (dihexadec-9enoyl, n-C16:1) -> 1,2-Diacyl-sn-glycerol (dihexadec-9-enoyl, n-C16:1) + Phosphoethanolamine KDO(2)-lipid (A)  (periplasm)
   Genes: SEED_fig_6666666_289154_peg_112

30. Phosphoethanolamine lipid A transport via ABC system (periplasm to extracellular)
   ATP [cytosol] + H2O [cytosol] + Phosphoethanolamine KDO(2)-lipid (A) [periplasm] -> ADP [cytosol] + H+ [cytosol] + Phosphate [cytosol] + Phosphoethanolamine KDO(2)-lipid (A) [extracellular space]
   Genes: (SEED_fig_6666666_289154_peg_1345 and SEED_fig_6666666_289154_peg_3110 and SEED_fig_6666666_289154_peg_3111) or (SEED_fig_6666666_289154_peg_1344 and SEED_fig_6666666_289154_peg_1345 and SEED_fig_6666666_289154_peg_3110 and SEED_fig_6666666_289154_peg_3111)

31. Phosphoethanolamine transferase (c-C16:1)
   KDO(2)-lipid (A) + Phosphatidylethanolamine (dioctadec-11-enoyl, n-C18:1) -> 1,2-Diacyl-sn-glycerol (dioctadec-11-enoyl, n-C18:1) + Phosphoethanolamine KDO(2)-lipid (A)  (periplasm)
   Genes: SEED_fig_6666666_289154_peg_112

32. Endotoxin Synthesis (palmitoleoyl ACP)
   Cis-hexadec-9-enoyl-[acyl-carrier protein] (n-C16:1) + KDO(2)-lipid IV(A) -> Acyl carrier protein + KDO(2)-lipid IV(A) with palmitoleoyl  (cytosol)
   Genes: SEED_fig_6666666_289154_peg_1030

33. Endotoxin Synthesis (myristoyl transferase)
   KDO(2)-lipid IV(A) with palmitoleoyl + Myristoyl-ACP (n-C14:0ACP) -> Acyl carrier protein + Cold adapted KDO(2)-lipid (A)  (cytosol)

34. Lipid (cold) A transport via ABC system (periplasm)
   ATP [cytosol] + H2O [cytosol] + Cold adapted KDO(2)-lipid (A) [cytosol] -> ADP [cytosol] + H+ [cytosol] + Phosphate [cytosol] + Cold adapted KDO(2)-lipid (A) [periplasm]
   Genes: SEED_fig_6666666_289154_peg_1951

35. Cold lipid A transport via ABC system (periplasm to extracellular)
   ATP [cytosol] + H2O [cytosol] + Cold adapted KDO(2)-lipid (A) [periplasm] -> ADP [cytosol] + H+ [cytosol] + Phosphate [cytosol] + Cold adapted KDO(2)-lipid (A) [extracellular space]
   Genes: (SEED_fig_6666666_289154_peg_1345 and SEED_fig_6666666_289154_peg_3110 and SEED_fig_6666666_289154_peg_3111) or (SEED_fig_6666666_289154_peg_1344 and SEED_fig_6666666_289154_peg_1345 and SEED_fig_6666666_289154_peg_3110 and SEED_fig_6666666_289154_peg_3111)

36. Sedoheptulose 7-phosphate isomerase, EC 5.3.1.28
   Sedoheptulose 7-phosphate -> D-Glycero-D-manno-heptose 7-phosphate  (cytosol)
   Genes: SEED_fig_6666666_289154_peg_1294 or SEED_fig_6666666_289154_peg_2020

37. D-glycero-D-manno-heptose 7-phosphate kinase
   ATP + D-Glycero-D-manno-heptose 7-phosphate -> ADP + D-Glycero-D-manno-heptose 1,7-bisphosphate + H+  (cytosol)
   Genes: SEED_fig_6666666_289154_peg_1025

38. D-glycero-D-manno-heptose 1,7-bisphosphate phosphatase
   D-Glycero-D-manno-heptose 1,7-bisphosphate + H2O -> D-Glycero-D-manno-heptose 1-phosphate + Phosphate  (cytosol)
   Genes: SEED_fig_6666666_289154_peg_837

39. D-glycero-D-manno-hepose 1-phosphate adenyltransferase, EC 2.7.7.70
   ATP + D-Glycero-D-manno-heptose 1-phosphate + H+ -> ADP-D-glycero-D-manno-heptose + Diphosphate  (cytosol)
   Genes: SEED_fig_6666666_289154_peg_1025

40. ADP-D-glycero-D-manno-heptose epimerase, EC 5.1.3.20
   ADP-D-glycero-D-manno-heptose -> ADP-L-glycero-D-manno-heptose  (cytosol)

41. UDP-glucuronate C-4'' decarboxylase, EC 1.1.1.305
   NAD+ + UDP-D-glucuronate -> CO2 + NADH + UDP-4-keto-pyranose  (cytosol)

42. UDP-4''-ketopentose:UDP-4-amino-4-deoxy-L-arabinose aminotransferase, EC 2.6.1.87
   L-Glutamate + UDP-4-keto-pyranose <-> 2-Oxoglutarate + Uridine 5''-diphospho-{beta}-4-deoxy-4-amino-L-arabinose  (cytosol)
   Genes: SEED_fig_6666666_289154_peg_3371

43. Transport (cytoplasm to periplasm)
   Undecaprenyl phosphate-4-amino-4-deoxy-L-arabinose [cytosol] -> Undecaprenyl phosphate-4-amino-4-deoxy-L-arabinose [periplasm]

Genes: SEED_fig_6666666_289154_peg_1345, SEED_fig_6666666_289154_peg_3110, SEED_fig_6666666_289154_peg_3111, SEED_fig_6666666_289154_peg_1344, SEED_fig_6666666_289154_peg_1030, SEED_fig_6666666_289154_peg_60, SEED_fig_6666666_289154_peg_3571, SEED_fig_6666666_289154_peg_1435, SEED_fig_6666666_289154_peg_1025, SEED_fig_6666666_289154_peg_837, SEED_fig_6666666_289154_peg_1948, SEED_fig_6666666_289154_peg_3113, SEED_fig_6666666_289154_peg_481, SEED_fig_6666666_289154_peg_1951, SEED_fig_6666666_289154_peg_3306, SEED_fig_6666666_289154_peg_2306, SEED_fig_6666666_289154_peg_112, SEED_fig_6666666_289154_peg_1294, SEED_fig_6666666_289154_peg_2020, SEED_fig_6666666_289154_peg_1950, SEED_fig_6666666_289154_peg_871, SEED_fig_6666666_289154_peg_1675, SEED_fig_6666666_289154_peg_3305, SEED_fig_6666666_289154_peg_3371, SEED_fig_6666666_289154_peg_1220, SEED_fig_6666666_289154_peg_734

Subsystem: Lipopolysaccharide Biosynthesis / Recycling